Pathway: Microbial metabolism in diverse environments - Corynebacterium glutamicum SCgG1 (part 2 of 2)
KEGG pathway cgs01120
Organism: Corynebacterium glutamicum SCgG1 (Prokaryotes > Bacteria > Actinomycetota > Corynebacterium)
Derived from the reference map by orthology, which does not show that the pathway is active here.

## Further reactions
Oxaloacetate <=> Phosphoenolpyruvate. ITP + Oxaloacetate <=> IDP + Phosphoenolpyruvate + CO2 (R00726, EC 4.1.1.32). Catalysed by phosphoenolpyruvate carboxykinase (GTP): C624_14040.
L-Glutamate <=> L-Glutamine. 2 L-Glutamate + NADP+ <=> L-Glutamine + 2-Oxoglutarate + NADPH + H+ (R00114, EC 1.4.1.13). Catalysed by glutamate synthase (NADPH) large chain: C624_01270; glutamate synthase (NADPH) small chain: gltD.
L-Glutamate <=> 2-Oxoglutarate. L-Glutamate + NAD+ + H2O <=> 2-Oxoglutarate + Ammonia + NADH + H+ (R00243, EC 1.4.1.3). Catalysed by glutamate dehydrogenase (NAD(P)+): C624_14395.
2-Oxoglutarate <=> Succinyl-CoA. 2-Oxoglutarate + CoA + NAD+ <=> Succinyl-CoA + CO2 + NADH + H+ (R08549, EC 1.2.1.105). Catalysed by dihydrolipoyl dehydrogenase: C624_02200; multifunctional 2-oxoglutarate metabolism enzyme: kgd (C624_06485).
4-Aminobutanoate <=> Succinate semialdehyde. 4-Aminobutanoate + 2-Oxoglutarate <=> Succinate semialdehyde + L-Glutamate (R01648, EC 2.6.1.19). Catalysed by 4-aminobutyrate aminotransferase / (S)-3-amino-2-methylpropionate transaminase / 5-aminovalerate transaminase: C624_02970.
L-Glutamate <=> L-Glutamyl-tRNA(Glu). tRNA(Glu) + L-Glutamate + ATP <=> L-Glutamyl-tRNA(Glu) + Diphosphate + AMP (R05578, EC 6.1.1.17). Catalysed by glutamyl-tRNA synthetase: C624_01510, gltX (C624_07300).
L-Glutamyl-tRNA(Glu) <=> (S)-4-Amino-5-oxopentanoate. L-Glutamyl-tRNA(Glu) + NADPH + H+ <=> (S)-4-Amino-5-oxopentanoate + tRNA(Glu) + NADP+ (R04109, EC 1.2.1.70). Catalysed by glutamyl-tRNA reductase: hemA (C624_02440).
(S)-4-Amino-5-oxopentanoate <=> 5-Aminolevulinate. 5-Aminolevulinate <=> (S)-4-Amino-5-oxopentanoate (R02272, EC 5.4.3.8). Catalysed by glutamate-1-semialdehyde 2,1-aminomutase: C624_02545.
5-Aminolevulinate <=> Porphobilinogen. 2 5-Aminolevulinate <=> Porphobilinogen + 2 H2O (R00036, EC 4.2.1.24). Catalysed by porphobilinogen synthase: C624_02515.
Porphobilinogen <=> Hydroxymethylbilane. 4 Porphobilinogen + H2O <=> Hydroxymethylbilane + 4 Ammonia (R00084, EC 2.5.1.61). Catalysed by hydroxymethylbilane synthase: hemC (C624_02445).
Hydroxymethylbilane <=> Uroporphyrinogen III. Hydroxymethylbilane <=> Uroporphyrinogen III + H2O (R03165, EC 4.2.1.75). Catalysed by uroporphyrinogen III methyltransferase / synthase: C624_02505.
Uroporphyrinogen III <=> Precorrin 2. 2 S-Adenosyl-L-methionine + Uroporphyrinogen III <=> 2 S-Adenosyl-L-homocysteine + Precorrin 2 (R03194, EC 2.1.1.107). Catalysed by uroporphyrin-III C-methyltransferase: C624_09665; uroporphyrinogen III methyltransferase / synthase: C624_02505.
Isocitrate <=> Glyoxylate. Isocitrate <=> Succinate + Glyoxylate (R00479, EC 4.1.3.1). Catalysed by isocitrate/methylisocitrate lyase: C624_11315.
3-Phospho-D-glycerate <=> 3-Phosphonooxypyruvate. 3-Phospho-D-glycerate + NAD+ <=> 3-Phosphonooxypyruvate + NADH + H+ (R01513, EC 1.1.1.95). Catalysed by D-3-phosphoglycerate dehydrogenase / 2-oxoglutarate reductase: C624_07255.
D-Fructose 6-phosphate <=> D-Fructose 1,6-bisphosphate. Diphosphate + D-Fructose 6-phosphate <=> Orthophosphate + D-Fructose 1,6-bisphosphate (R00764, EC 2.7.1.90). Catalysed by ATP-dependent phosphofructokinase / diphosphate-dependent phosphofructokinase: C624_07070.
D-Ribose 5-phosphate <=> 5-Phospho-alpha-D-ribose 1-diphosphate. ATP + D-Ribose 5-phosphate <=> AMP + 5-Phospho-alpha-D-ribose 1-diphosphate (R01049, EC 2.7.6.1). Catalysed by ribose-phosphate pyrophosphokinase: C624_05560.
L-Serine <=> O-Acetyl-L-serine. L-Serine + Acetyl-CoA <=> O-Acetyl-L-serine + CoA (R00586, EC 2.3.1.30). Catalysed by serine O-acetyltransferase: C624_12580.
Hydrogen sulfide + O-Acetyl-L-serine <=> Acetate + L-Cysteine. O-Acetyl-L-serine + Hydrogen sulfide <=> L-Cysteine + Acetate (R00897, EC 2.5.1.47). Catalysed by cysteine synthase: C624_12575.
L-Serine <=> 5,10-Methylenetetrahydromethanopterin. L-Serine + 5,6,7,8-Tetrahydromethanopterin <=> 5,10-Methylenetetrahydromethanopterin + Glycine + H2O (R09099, EC 2.1.2.1). Catalysed by glycine hydroxymethyltransferase: glyA.
2-Phospho-D-glycerate <=> 3-Phospho-D-glycerate (R01518, EC 5.4.2.11). Catalysed by 2,3-bisphosphoglycerate-dependent phosphoglycerate mutase: gpmA (C624_02375).
alpha-D-Glucose 6-phosphate <=> beta-D-Fructose 6-phosphate (R02740, EC 5.3.1.9). Catalysed by glucose-6-phosphate isomerase: pgi.
Toluate <=> cis-1,2-Dihydroxy-4-methylcyclohexa-3,5-diene-1-carboxylate. Toluate + Oxygen + NADPH + H+ <=> cis-1,2-Dihydroxy-4-methylcyclohexa-3,5-diene-1-carboxylate + NADP+ (R05291, EC 1.14.12.-). Catalysed by benzoate/toluate 1,2-dioxygenase subunit alpha: C624_11670; benzoate/toluate 1,2-dioxygenase subunit beta: C624_11675; benzoate/toluate 1,2-dioxygenase reductase component: C624_11680.
cis-1,2-Dihydroxy-4-methylcyclohexa-3,5-diene-1-carboxylate <=> 4-Methylcatechol. cis-1,2-Dihydroxy-4-methylcyclohexa-3,5-diene-1-carboxylate + NADP+ <=> 4-Methylcatechol + CO2 + NADPH + H+ (R05293, EC 1.3.1.67). Catalysed by dihydroxycyclohexadiene carboxylate dehydrogenase: benD.
Benzene-1,2,4-triol <=> 2-Maleylacetate. Benzene-1,2,4-triol + Oxygen <=> 2-Maleylacetate (R03891, EC 1.13.11.37). Catalysed by hydroxyquinol 1,2-dioxygenase: C624_06625, C624_14990.
Benzene-1,2,4-triol <=> 3-Hydroxy-cis,cis-muconate. Benzene-1,2,4-triol + Oxygen <=> 3-Hydroxy-cis,cis-muconate (R04061, EC 1.13.11.37). Catalysed by hydroxyquinol 1,2-dioxygenase: C624_06625, C624_14990.
2,5-Dihydroxybenzoate <=> Maleylpyruvate. 2,5-Dihydroxybenzoate + Oxygen <=> Maleylpyruvate (R02656, EC 1.13.11.4). Catalysed by gentisate 1,2-dioxygenase: C624_14840.
Maleylpyruvate <=> 3-Fumarylpyruvate (R03868, EC 5.2.1.4). Catalysed by maleylpyruvate isomerase: C624_14830.
3-Fumarylpyruvate <=> Fumarate + Pyruvate. 3-Fumarylpyruvate + H2O <=> Fumarate + Pyruvate (R01085, EC 3.7.1.5). Catalysed by acylpyruvate hydrolase: C624_14835.
Phenol <=> Catechol. Phenol + Oxygen + NADPH + H+ <=> Catechol + NADP+ + H2O (R00815, EC 1.14.13.7). Catalysed by phenol 2-monooxygenase (NADPH): C624_13170.
3,4-Dihydroxybenzoate <=> 3-Carboxy-cis,cis-muconate. 3,4-Dihydroxybenzoate + Oxygen <=> 3-Carboxy-cis,cis-muconate (R01631, EC 1.13.11.3). Catalysed by protocatechuate 3,4-dioxygenase, alpha subunit: C624_11640; protocatechuate 3,4-dioxygenase, beta subunit: C624_11645.
4-Hydroxybenzoate <=> 3,4-Dihydroxybenzoate. 4-Hydroxybenzoate + Oxygen + NADPH + H+ <=> 3,4-Dihydroxybenzoate + NADP+ + H2O (R01298, EC 1.14.13.2). Catalysed by p-hydroxybenzoate 3-monooxygenase: C624_06225.
3-Hydroxybenzoate <=> 2,5-Dihydroxybenzoate. 3-Hydroxybenzoate + Oxygen + NADH + H+ <=> 2,5-Dihydroxybenzoate + NAD+ + H2O (R02589, EC 1.14.13.24). Catalysed by 3-hydroxybenzoate 6-monooxygenase: C624_14855.
Benzoate <=> (1R,6S)-1,6-Dihydroxycyclohexa-2,4-diene-1-carboxylate. Benzoate + NADPH + H+ + Oxygen <=> (1R,6S)-1,6-Dihydroxycyclohexa-2,4-diene-1-carboxylate + NADP+ (R05622, EC 1.14.12.10). Catalysed by benzoate/toluate 1,2-dioxygenase subunit alpha: C624_11670; benzoate/toluate 1,2-dioxygenase subunit beta: C624_11675; benzoate/toluate 1,2-dioxygenase reductase component: C624_11680.
2,3-Dihydroxytoluene <=> 2-Hydroxy-6-keto-2,4-heptadienoate. 2,3-Dihydroxytoluene + Oxygen <=> 2-Hydroxy-6-keto-2,4-heptadienoate (R04089, EC 1.13.11.2). Catalysed by catechol 2,3-dioxygenase: C624_10095.
S-(Hydroxymethyl)glutathione <=> S-Formylglutathione. S-(Hydroxymethyl)glutathione + NAD+ <=> S-Formylglutathione + NADH + H+ (R06983, EC 1.1.1.284). Catalysed by S-(hydroxymethyl)glutathione dehydrogenase / alcohol dehydrogenase: C624_00825.
3-Cresol <=> 2,3-Dihydroxytoluene. 3-Cresol + Oxygen + NADPH + H+ <=> 2,3-Dihydroxytoluene + NADP+ + H2O (R03566, EC 1.14.13.7). Catalysed by phenol 2-monooxygenase (NADPH): C624_13170.
D-Gluconic acid <=> 6-Phospho-D-gluconate. ATP + D-Gluconic acid <=> ADP + 6-Phospho-D-gluconate (R01737, EC 2.7.1.12). Catalysed by gluconokinase: C624_12225; gluconokinase: C624_14770.
L-Aspartate 4-semialdehyde <=> (2S,4S)-4-Hydroxy-2,3,4,5-tetrahydrodipicolinate. L-Aspartate 4-semialdehyde + Pyruvate <=> (2S,4S)-4-Hydroxy-2,3,4,5-tetrahydrodipicolinate + H2O (R10147, EC 4.3.3.7). Catalysed by 4-hydroxy-tetrahydrodipicolinate synthase: C624_09530, C624_13010.
Urea <=> HCO3- + Ammonia. Urea + 2 H2O <=> HCO3- + 2 Ammonia (R13420, EC 3.5.1.5). Catalysed by urease subunit alpha: ureC (C624_00505); urease subunit beta: ureB (C624_00500); urease subunit gamma: ureA (C624_00495).
Ammonia <=> L-Glutamine. ATP + L-Glutamate + Ammonia <=> ADP + Orthophosphate + L-Glutamine (R00253, EC 6.3.1.2). Catalysed by glutamine synthetase: C624_10725, C624_10790.
3'-Phosphoadenylyl sulfate <=> Adenylyl sulfate. 3'-Phosphoadenylyl sulfate + H2O <=> Adenylyl sulfate + Orthophosphate (R00508, EC 3.1.3.7). Catalysed by 3'(2'), 5'-bisphosphate nucleotidase: C624_05145; bifunctional oligoribonuclease and PAP phosphatase NrnA: C624_09590.
O-Succinyl-L-homoserine + Hydrogen sulfide <=> L-Homocysteine + Succinate (R01288, EC 2.5.1.48). Catalysed by cystathionine gamma-synthase: C624_11990.
3-Oxoadipate <=> 2-Maleylacetate. 3-Oxoadipate + NAD+ <=> 2-Maleylacetate + NADH + H+ (R02988, EC 1.3.1.32). Catalysed by maleylacetate reductase: C624_06620, C624_14995.
3-Oxoadipate <=> 2-Maleylacetate. 3-Oxoadipate + NADP+ <=> 2-Maleylacetate + NADPH + H+ (R02989, EC 1.3.1.32). Catalysed by maleylacetate reductase: C624_06620, C624_14995.
Thiosulfate <=> Sulfite. Thiosulfate + Cyanide ion <=> Sulfite + Thiocyanate (R01931, EC 2.8.1.1). Catalysed by thiosulfate/3-mercaptopyruvate sulfurtransferase: C624_04325, C624_07915, C624_13605.
D-Glucose 1-phosphate <=> UDP-glucose. UTP + D-Glucose 1-phosphate <=> Diphosphate + UDP-glucose (R00289, EC 2.7.7.9). Catalysed by UTP--glucose-1-phosphate uridylyltransferase: C624_02205, C624_05320.
UDP-glucose <=> UDP-glucuronate. UDP-glucose + H2O + 2 NAD+ <=> UDP-glucuronate + 2 NADH + 2 H+ (R00286, EC 1.1.1.22). Catalysed by UDPglucose 6-dehydrogenase: C624_03415, C624_13955.
O-Phospho-L-serine <=> L-Serine. O-Phospho-L-serine + H2O <=> L-Serine + Orthophosphate (R00582, EC 3.1.3.3). Catalysed by phosphoserine phosphatase: C624_12400.
Ethanol <=> Acetaldehyde. Ethanol + NADP+ <=> Acetaldehyde + NADPH + H+ (R00746, EC 1.1.1.2). Catalysed by alcohol dehydrogenase (NADP+): C624_02030.
Ethanol <=> Acetaldehyde. Ethanol + NAD+ <=> Acetaldehyde + NADH + H+ (R00754, EC 1.1.1.1). Catalysed by S-(hydroxymethyl)glutathione dehydrogenase / alcohol dehydrogenase: C624_00825; alcohol dehydrogenase, propanol-preferring: C624_13730.
D-Fructose 1-phosphate <=> Glycerone phosphate. D-Fructose 1-phosphate <=> Glycerone phosphate + D-Glyceraldehyde (R02568, EC 4.1.2.13). Catalysed by fructose-bisphosphate aldolase, class II: C624_13580.
beta-D-Glucose <=> beta-D-Glucose 6-phosphate. ATP + beta-D-Glucose <=> ADP + beta-D-Glucose 6-phosphate (R01600, EC 2.7.1.2). Catalysed by glucokinase: C624_10580, C624_13015.
beta-D-Glucose <=> beta-D-Glucose 6-phosphate. Polyphosphate + beta-D-Glucose <=> Polyphosphate + beta-D-Glucose 6-phosphate (R02187, EC 2.7.1.63). Catalysed by polyphosphate glucokinase: C624_09225.
alpha-D-Glucose <=> alpha-D-Glucose 6-phosphate. ATP + alpha-D-Glucose <=> ADP + alpha-D-Glucose 6-phosphate (R01786, EC 2.7.1.2). Catalysed by glucokinase: C624_10580, C624_13015.
alpha-D-Glucose <=> alpha-D-Glucose 6-phosphate. Polyphosphate + alpha-D-Glucose <=> Polyphosphate + alpha-D-Glucose 6-phosphate (R02189, EC 2.7.1.63). Catalysed by polyphosphate glucokinase: C624_09225.
D-Glucose 1-phosphate <=> alpha-D-Glucose 6-phosphate (R00959, EC 5.4.2.2). Catalysed by phosphoglucomutase: C624_12480.
myo-Inositol <=> 2,4,6/3,5-Pentahydroxycyclohexanone. myo-Inositol + NAD+ <=> 2,4,6/3,5-Pentahydroxycyclohexanone + NADH + H+ (R01183, EC 1.1.1.18). Catalysed by myo-inositol 2-dehydrogenase / D-chiro-inositol 1-dehydrogenase: C624_01155, C624_10205, C624_15020, C624_15025.
2,4,6/3,5-Pentahydroxycyclohexanone <=> 3D-3,5/4-Trihydroxycyclohexane-1,2-dione. 2,4,6/3,5-Pentahydroxycyclohexanone <=> 3D-3,5/4-Trihydroxycyclohexane-1,2-dione + H2O (R02782, EC 4.2.1.44). Catalysed by inosose dehydratase: C624_01150.
3D-3,5/4-Trihydroxycyclohexane-1,2-dione <=> 5-Deoxy-D-glucuronate. 3D-3,5/4-Trihydroxycyclohexane-1,2-dione + H2O <=> 5-Deoxy-D-glucuronate (R08603, EC 3.7.1.22). Catalysed by 3D-(3,5/4)-trihydroxycyclohexane-1,2-dione acylhydrolase (decyclizing): C624_01145.
5-Deoxy-D-glucuronate <=> 2-Deoxy-5-keto-D-gluconic acid (R08503, EC 5.3.1.30). Catalysed by 5-deoxy-glucuronate isomerase: C624_01140.
2-Deoxy-5-keto-D-gluconic acid <=> 2-Deoxy-5-keto-D-gluconic acid 6-phosphate. 2-Deoxy-5-keto-D-gluconic acid + ATP <=> 2-Deoxy-5-keto-D-gluconic acid 6-phosphate + ADP (R05661, EC 2.7.1.92). Catalysed by 5-dehydro-2-deoxygluconokinase: C624_01125.
Benzoyl phosphate <=> Benzoate. Benzoyl phosphate + H2O <=> Benzoate + Orthophosphate (R01421, EC 3.6.1.7). Catalysed by acylphosphatase: C624_10010.
D-Glucuronate <=> D-Fructuronate (R01482, EC 5.3.1.12). Catalysed by glucuronate isomerase: C624_12210.
L-Homoserine <=> O-Phospho-L-homoserine. ATP + L-Homoserine <=> ADP + O-Phospho-L-homoserine (R01771, EC 2.7.1.39). Catalysed by homoserine kinase: C624_06740.
O-Phospho-L-homoserine <=> L-Threonine. O-Phospho-L-homoserine + H2O <=> L-Threonine + Orthophosphate (R01466, EC 4.2.3.1). Catalysed by threonine synthase: C624_10755.
L-Homoserine <=> L-Aspartate 4-semialdehyde. L-Homoserine + NAD+ <=> L-Aspartate 4-semialdehyde + NADH + H+ (R01773, EC 1.1.1.3). Catalysed by homoserine dehydrogenase: C624_06735.
L-Homoserine <=> L-Aspartate 4-semialdehyde. L-Homoserine + NADP+ <=> L-Aspartate 4-semialdehyde + NADPH + H+ (R01775, EC 1.1.1.3). Catalysed by homoserine dehydrogenase: C624_06735.
L-Homoserine <=> O-Succinyl-L-homoserine. Succinyl-CoA + L-Homoserine <=> CoA + O-Succinyl-L-homoserine (R01777, EC 2.3.1.46). Catalysed by homoserine O-acetyltransferase/O-succinyltransferase: metX (C624_04060), C624_05115.
Androstenedione <=> Androsta-1,4-diene-3,17-dione. Androstenedione + Acceptor <=> Androsta-1,4-diene-3,17-dione + Reduced acceptor (R09884, EC 1.3.99.4). Catalysed by 3-oxosteroid 1-dehydrogenase: C624_12845, C624_12850.
(S)-Lactate <=> Pyruvate. (S)-Lactate + NAD+ <=> Pyruvate + NADH + H+ (R00703, EC 1.1.1.27). Catalysed by L-lactate dehydrogenase: ldh (C624_14320).
2-Dehydro-3-deoxy-L-rhamnonate <=> 2,4-Diketo-3-deoxy-L-fuconate. 2-Dehydro-3-deoxy-L-rhamnonate + NAD+ <=> 2,4-Diketo-3-deoxy-L-fuconate + NADH + H+ (R11339, EC 1.1.1.401). Catalysed by 2-dehydro-3-deoxy-L-rhamnonate dehydrogenase (NAD+): C624_11910.
D-Mannonate <=> D-Fructuronate. D-Mannonate + NAD+ <=> D-Fructuronate + NADH + H+ (R02454, EC 1.1.1.57). Catalysed by fructuronate reductase: C624_12215.
N-Succinyl-LL-2,6-diaminoheptanedioate <=> LL-2,6-Diaminoheptanedioate. N-Succinyl-LL-2,6-diaminoheptanedioate + H2O <=> Succinate + LL-2,6-Diaminoheptanedioate (R02734, EC 3.5.1.18). Catalysed by succinyl-diaminopimelate desuccinylase: C624_06385.
LL-2,6-Diaminoheptanedioate <=> meso-2,6-Diaminoheptanedioate (R02735, EC 5.1.1.7). Catalysed by diaminopimelate epimerase: dapF (C624_09395).
meso-2,6-Diaminoheptanedioate <=> L-Lysine. meso-2,6-Diaminoheptanedioate <=> L-Lysine + CO2 (R00451, EC 4.1.1.20). Catalysed by diaminopimelate decarboxylase: C624_06725, C624_10325.
Vanillate <=> 3,4-Dihydroxybenzoate. Vanillate + Oxygen + NADH + H+ <=> 3,4-Dihydroxybenzoate + NAD+ + H2O + Formaldehyde (R05274, EC 1.14.13.82). Catalysed by vanillate monooxygenase: C624_11570; vanillate monooxygenase ferredoxin subunit: C624_11575.
D-Fructose <=> D-Fructose 1-phosphate. Protein N(pi)-phospho-L-histidine + D-Fructose <=> Protein histidine + D-Fructose 1-phosphate (R03232, EC 2.7.1.202). Catalysed by fructose PTS system EIIBC or EIIC component: C624_09360.
2-Carboxy-2,5-dihydro-5-oxofuran-2-acetate <=> 3-Carboxy-cis,cis-muconate (R03307, EC 5.5.1.2). Catalysed by 3-carboxy-cis,cis-muconate cycloisomerase: C624_11635.
2-Carboxy-2,5-dihydro-5-oxofuran-2-acetate <=> 2-Oxo-2,3-dihydrofuran-5-acetate. 2-Carboxy-2,5-dihydro-5-oxofuran-2-acetate <=> 2-Oxo-2,3-dihydrofuran-5-acetate + CO2 (R03470, EC 4.1.1.44). Catalysed by 4-carboxymuconolactone decarboxylase: C624_11630.
2-Chloromaleylacetate <=> 2-Maleylacetate. 2-Chloromaleylacetate + NADH <=> 2-Maleylacetate + NAD+ + Cl- (R05355, EC 1.3.1.32). Catalysed by maleylacetate reductase: C624_06620, C624_14995.
O-Phospho-L-serine <=> 3-Phosphonooxypyruvate. O-Phospho-L-serine + 2-Oxoglutarate <=> 3-Phosphonooxypyruvate + L-Glutamate (R04173, EC 2.6.1.52). Catalysed by phosphoserine aminotransferase: C624_05055.
2,3,4,5-Tetrahydrodipicolinate <=> (2S,4S)-4-Hydroxy-2,3,4,5-tetrahydrodipicolinate. 2,3,4,5-Tetrahydrodipicolinate + NAD+ + H2O <=> (2S,4S)-4-Hydroxy-2,3,4,5-tetrahydrodipicolinate + NADH + H+ (R04198, EC 1.17.1.8). Catalysed by 4-hydroxy-tetrahydrodipicolinate reductase: C624_09540.
2,3,4,5-Tetrahydrodipicolinate <=> (2S,4S)-4-Hydroxy-2,3,4,5-tetrahydrodipicolinate. 2,3,4,5-Tetrahydrodipicolinate + NADP+ + H2O <=> (2S,4S)-4-Hydroxy-2,3,4,5-tetrahydrodipicolinate + NADPH + H+ (R04199, EC 1.17.1.8). Catalysed by 4-hydroxy-tetrahydrodipicolinate reductase: C624_09540.
3-Chloro-cis,cis-muconate <=> Protoanemonin. 3-Chloro-cis,cis-muconate <=> Protoanemonin + Hydrochloric acid + CO2 (R05390, EC 5.5.1.1). Catalysed by muconate cycloisomerase: C624_11660.
2-Bromomaleylacetate <=> 2-Maleylacetate. 2-Bromomaleylacetate + NADH + H+ <=> 2-Maleylacetate + NAD+ + Bromide (R07781, EC 1.3.1.32). Catalysed by maleylacetate reductase: C624_06620, C624_14995.
2,3,4,5-Tetrahydrodipicolinate <=> N-Succinyl-2-L-amino-6-oxoheptanedioate. Succinyl-CoA + 2,3,4,5-Tetrahydrodipicolinate + H2O <=> CoA + N-Succinyl-2-L-amino-6-oxoheptanedioate (R04365, EC 2.3.1.117). Catalysed by 2,3,4,5-tetrahydropyridine-2,6-dicarboxylate N-succinyltransferase: C624_06370, C624_06380.
N-Succinyl-LL-2,6-diaminoheptanedioate <=> N-Succinyl-2-L-amino-6-oxoheptanedioate. N-Succinyl-LL-2,6-diaminoheptanedioate + 2-Oxoglutarate <=> N-Succinyl-2-L-amino-6-oxoheptanedioate + L-Glutamate (R04475, EC 2.6.1.17). Catalysed by acetylornithine/N-succinyldiaminopimelate aminotransferase: argD (C624_07790); N-succinyldiaminopimelate aminotransferase: C624_04985.
3-Sulfocatechol <=> 2-Hydroxymuconate. 3-Sulfocatechol + Oxygen + H2O <=> 2-Hydroxymuconate + Sulfite (R07795, EC 1.13.11.2). Catalysed by catechol 2,3-dioxygenase: C624_10095.
Chloroacetaldehyde <=> Chloroacetic acid. Chloroacetaldehyde + NAD+ + H2O <=> Chloroacetic acid + NADH + H+ (R05286, EC 1.2.1.3). Catalysed by aldehyde dehydrogenase (NAD+): C624_00790, C624_00820, C624_03350, C624_11900, C624_13115.
4-Methylmuconolactone <=> 3-Methyl-cis,cis-hexadienedioate (R05300, EC 5.5.1.1). Catalysed by muconate cycloisomerase: C624_11660.
trans-3-Chloro-2-propene-1-ol <=> trans-3-Chloroallyl aldehyde. trans-3-Chloro-2-propene-1-ol + NAD+ <=> trans-3-Chloroallyl aldehyde + NADH + H+ (R05233, EC 1.1.1.1). Catalysed by S-(hydroxymethyl)glutathione dehydrogenase / alcohol dehydrogenase: C624_00825; alcohol dehydrogenase, propanol-preferring: C624_13730.
trans-3-Chloroallyl aldehyde <=> trans-3-Chloroacrylic acid. trans-3-Chloroallyl aldehyde + H2O <=> trans-3-Chloroacrylic acid + 2 H+ (R05237, EC 1.2.1.3). Catalysed by aldehyde dehydrogenase (NAD+): C624_00790, C624_00820, C624_03350, C624_11900, C624_13115.
cis-3-Chloro-2-propene-1-ol <=> cis-3-Chloroallyl aldehyde. cis-3-Chloro-2-propene-1-ol + NAD+ <=> cis-3-Chloroallyl aldehyde + NADH + H+ (R05234, EC 1.1.1.1). Catalysed by S-(hydroxymethyl)glutathione dehydrogenase / alcohol dehydrogenase: C624_00825; alcohol dehydrogenase, propanol-preferring: C624_13730.
cis-3-Chloroallyl aldehyde <=> cis-3-Chloroacrylic acid. cis-3-Chloroallyl aldehyde + H2O <=> cis-3-Chloroacrylic acid + 2 H+ (R05238, EC 1.2.1.3). Catalysed by aldehyde dehydrogenase (NAD+): C624_00790, C624_00820, C624_03350, C624_11900, C624_13115.
3-Vinylcatechol <=> 2-Hydroxy-6-oxoocta-2,4,7-trienoate. 3-Vinylcatechol + Oxygen <=> 2-Hydroxy-6-oxoocta-2,4,7-trienoate (R05404, EC 1.13.11.2). Catalysed by catechol 2,3-dioxygenase: C624_10095.
Phenylpropanoate <=> cis-3-(Carboxy-ethyl)-3,5-cyclo-hexadiene-1,2-diol. Phenylpropanoate + Oxygen + NADH + H+ <=> cis-3-(Carboxy-ethyl)-3,5-cyclo-hexadiene-1,2-diol + NAD+ (R06782, EC 1.14.12.19). Catalysed by 3-phenylpropionate/trans-cinnamate dioxygenase ferredoxin reductase component: C624_00740, C624_03360, C624_06155, C624_13300.
4-Chlorocatechol <=> 3-Chloro-cis,cis-muconate. 4-Chlorocatechol + Oxygen <=> 3-Chloro-cis,cis-muconate (R04258, EC 1.13.11.1). Catalysed by catechol 1,2-dioxygenase: C624_11665.
4-Chlorocatechol <=> 5-Chloro-2-hydroxymuconic semialdehyde. 4-Chlorocatechol + Oxygen <=> 5-Chloro-2-hydroxymuconic semialdehyde (R05406, EC 1.13.11.2). Catalysed by catechol 2,3-dioxygenase: C624_10095.
Trimethylamine N-oxide <=> Trimethylamine. Trimethylamine + NADPH + H+ + Oxygen <=> Trimethylamine N-oxide + NADP+ + H2O (R05623, EC 1.14.13.148). Catalysed by trimethylamine monooxygenase: C624_06545.
2,5-Dichloro-4-oxohex-2-enedioate <=> 2-Chloro-3-oxoadipate. 2,5-Dichloro-4-oxohex-2-enedioate + 2 NADH + 2 H+ <=> 2-Chloro-3-oxoadipate + Hydrochloric acid + 2 NAD+ (R06848, EC 1.3.1.32). Catalysed by maleylacetate reductase: C624_06620, C624_14995.
1-Hydroxymethylnaphthalene <=> 1-Naphthaldehyde. 1-Hydroxymethylnaphthalene + NAD+ <=> 1-Naphthaldehyde + NADH + H+ (R06917, EC 1.1.1.1). Catalysed by S-(hydroxymethyl)glutathione dehydrogenase / alcohol dehydrogenase: C624_00825; alcohol dehydrogenase, propanol-preferring: C624_13730.
(2-Naphthyl)methanol <=> 2-Naphthaldehyde. (2-Naphthyl)methanol + NAD+ <=> 2-Naphthaldehyde + NADH + H+ (R06927, EC 1.1.1.1). Catalysed by S-(hydroxymethyl)glutathione dehydrogenase / alcohol dehydrogenase: C624_00825; alcohol dehydrogenase, propanol-preferring: C624_13730.
2-Fluorobenzoate <=> 2-Fluorocyclohexadiene-cis,cis-1,2-diol-1-carboxylate. 2-Fluorobenzoate + NADH + H+ + Oxygen <=> 2-Fluorocyclohexadiene-cis,cis-1,2-diol-1-carboxylate + NAD+ (R08100, EC 1.14.12.10). Catalysed by benzoate/toluate 1,2-dioxygenase subunit alpha: C624_11670; benzoate/toluate 1,2-dioxygenase subunit beta: C624_11675; benzoate/toluate 1,2-dioxygenase reductase component: C624_11680.
2-Fluorobenzoate <=> 6-Fluorocyclohexadiene-cis,cis-1,2-diol-1-carboxylate. 2-Fluorobenzoate + NADH + H+ + Oxygen <=> 6-Fluorocyclohexadiene-cis,cis-1,2-diol-1-carboxylate + NAD+ (R08101, EC 1.14.12.10). Catalysed by benzoate/toluate 1,2-dioxygenase subunit alpha: C624_11670; benzoate/toluate 1,2-dioxygenase subunit beta: C624_11675; benzoate/toluate 1,2-dioxygenase reductase component: C624_11680.
3-Fluorocatechol <=> 2-Fluoro-cis,cis-muconate. 3-Fluorocatechol + Oxygen <=> 2-Fluoro-cis,cis-muconate (R08114, EC 1.13.11.1). Catalysed by catechol 1,2-dioxygenase: C624_11665.
4-Fluorocatechol <=> 3-Fluoro-cis,cis-muconate. 4-Fluorocatechol + Oxygen <=> 3-Fluoro-cis,cis-muconate (R08115, EC 1.13.11.1). Catalysed by catechol 1,2-dioxygenase: C624_11665.
3-Fluoro-cis,cis-muconate <=> 4-Fluoromuconolactone (R08116, EC 5.5.1.1). Catalysed by muconate cycloisomerase: C624_11660.
3-Fluorobenzoate <=> 3-Fluorocyclohexadiene-cis,cis-1,2-diol-1-carboxylate. 3-Fluorobenzoate + NADH + Oxygen + H+ <=> 3-Fluorocyclohexadiene-cis,cis-1,2-diol-1-carboxylate + NAD+ (R08108, EC 1.14.12.10). Catalysed by benzoate/toluate 1,2-dioxygenase subunit alpha: C624_11670; benzoate/toluate 1,2-dioxygenase subunit beta: C624_11675; benzoate/toluate 1,2-dioxygenase reductase component: C624_11680.
3-Fluorocyclohexadiene-cis,cis-1,2-diol-1-carboxylate <=> 3-Fluorocatechol. 3-Fluorocyclohexadiene-cis,cis-1,2-diol-1-carboxylate + NAD+ <=> 3-Fluorocatechol + NADH + CO2 + H+ (R08111, EC 1.3.1.25). Catalysed by dihydroxycyclohexadiene carboxylate dehydrogenase: benD.
3-Fluorobenzoate <=> 5-Fluorocyclohexadiene-cis,cis-1,2-diol-1-carboxylate. 3-Fluorobenzoate + NADH + H+ + Oxygen <=> 5-Fluorocyclohexadiene-cis,cis-1,2-diol-1-carboxylate + NAD+ (R08109, EC 1.14.12.10). Catalysed by benzoate/toluate 1,2-dioxygenase subunit alpha: C624_11670; benzoate/toluate 1,2-dioxygenase subunit beta: C624_11675; benzoate/toluate 1,2-dioxygenase reductase component: C624_11680.
5-Fluorocyclohexadiene-cis,cis-1,2-diol-1-carboxylate <=> 4-Fluorocatechol. 5-Fluorocyclohexadiene-cis,cis-1,2-diol-1-carboxylate + NAD+ <=> 4-Fluorocatechol + NADH + CO2 + H+ (R08112, EC 1.3.1.25). Catalysed by dihydroxycyclohexadiene carboxylate dehydrogenase: benD.
4-Fluorobenzoate <=> 4-Fluorocyclohexadiene-cis,cis-1,2-diol-1-carboxylate. 4-Fluorobenzoate + NADH + H+ + Oxygen <=> 4-Fluorocyclohexadiene-cis,cis-1,2-diol-1-carboxylate + NAD+ (R08110, EC 1.14.12.10). Catalysed by benzoate/toluate 1,2-dioxygenase subunit alpha: C624_11670; benzoate/toluate 1,2-dioxygenase subunit beta: C624_11675; benzoate/toluate 1,2-dioxygenase reductase component: C624_11680.
4-Fluorocyclohexadiene-cis,cis-1,2-diol-1-carboxylate <=> 4-Fluorocatechol. 4-Fluorocyclohexadiene-cis,cis-1,2-diol-1-carboxylate + NAD+ <=> 4-Fluorocatechol + NADH + CO2 + H+ (R08113, EC 1.3.1.25). Catalysed by dihydroxycyclohexadiene carboxylate dehydrogenase: benD.
Tetrachlorocatechol <=> Tetrachloro-cis,cis-muconate. Tetrachlorocatechol + Oxygen <=> Tetrachloro-cis,cis-muconate (R09134, EC 1.13.11.1). Catalysed by catechol 1,2-dioxygenase: C624_11665.
2,3,5-Trichloromaleylacetate <=> 2,4-Dichloro-3-oxoadipate. 2,3,5-Trichloromaleylacetate + 2 NADH + 2 H+ <=> 2,4-Dichloro-3-oxoadipate + 2 NAD+ + Hydrochloric acid (R09137, EC 1.3.1.32). Catalysed by maleylacetate reductase: C624_06620, C624_14995.
2,3,5-Trichloromaleylacetate <=> 2,4-Dichloro-3-oxoadipate. 2,3,5-Trichloromaleylacetate + 2 NADPH + 2 H+ <=> 2,4-Dichloro-3-oxoadipate + 2 NADP+ + Hydrochloric acid (R09138, EC 1.3.1.32). Catalysed by maleylacetate reductase: C624_06620, C624_14995.
2-Chloro-5-methylmaleylacetate <=> 5-Methylmaleylacetate. 2-Chloro-5-methylmaleylacetate + NADH + H+ <=> 5-Methylmaleylacetate + NAD+ + Hydrochloric acid (R09223, EC 1.3.1.32). Catalysed by maleylacetate reductase: C624_06620, C624_14995.
5-Methylmaleylacetate <=> 2-Methyl-3-oxoadipate. 5-Methylmaleylacetate + NADH + H+ <=> 2-Methyl-3-oxoadipate + NAD+ (R09224, EC 1.3.1.32). Catalysed by maleylacetate reductase: C624_06620, C624_14995.
1D-chiro-Inositol <=> 1-Keto-D-chiro-inositol. 1D-chiro-Inositol + NAD+ <=> 1-Keto-D-chiro-inositol + NADH + H+ (R09951, EC 1.1.1.369). Catalysed by myo-inositol 2-dehydrogenase / D-chiro-inositol 1-dehydrogenase: C624_01155, C624_10205, C624_15020, C624_15025.
Methanesulfonic acid <=> Sulfite. Methanesulfonic acid + Reduced FMN + Oxygen <=> FMN + Sulfite + H2O + Formaldehyde (R10206, EC 1.14.14.34, 1.14.14.5). Catalysed by FMN reductase: C624_08970; alkanesulfonate monooxygenase: C624_06920.
Resorcinol <=> Benzene-1,2,4-triol. Resorcinol + Oxygen + NADPH + H+ <=> Benzene-1,2,4-triol + NADP+ + H2O (R05249, EC 1.14.13.219). Catalysed by resorcinol 4-hydroxylase (NADPH): mhpA (C624_06615).
2-Aminoethylphosphonate <=> Phosphonoacetaldehyde. 2-Aminoethylphosphonate + Oxygen + H2O <=> Phosphonoacetaldehyde + Ammonia + Hydrogen peroxide (R13389, EC 1.5.3.27). Catalysed by 2-(methylaminoethyl)phosphonate oxidase: C624_11220.

## Other genes on the map
C624_03365: hypothetical protein [K04755]

## Modules complete in this genome
Pentose phosphate pathway, oxidative phase, glucose-6P => ribulose-5P (M00006)
Pentose phosphate pathway, non-oxidative phase, fructose-6P => ribose-5P (M00007)
Benzoate degradation, benzoate => catechol / methylbenzoate => methylcatechol (M00551)
Catechol ortho-cleavage, catechol => 3-oxoadipate (M00568)
Phosphate acetyltransferase-acetate kinase pathway, acetyl-CoA => acetate (M00579)
CAM (Crassulacean acid metabolism), dark (M00168)
Methylcitrate cycle (M00982)

## Related pathways
Glycolysis / Gluconeogenesis; Citrate cycle (TCA cycle); Pentose phosphate pathway; Fructose and mannose metabolism; Ascorbate and aldarate metabolism; Purine metabolism; Glycine, serine and threonine metabolism; Lysine biosynthesis; Lysine degradation; Tyrosine metabolism; Phenylalanine metabolism; Chlorocyclohexane and chlorobenzene degradation; Benzoate degradation; Fluorobenzoate degradation; Inositol phosphate metabolism; Pyruvate metabolism; Xylene degradation; Toluene degradation; Chloroalkane and chloroalkene degradation; Naphthalene degradation; Aminobenzoate degradation; Glyoxylate and dicarboxylate metabolism; Methane metabolism; Carbon fixation by Calvin cycle; Other carbon fixation pathways; Vitamin B6 metabolism; Nicotinate and nicotinamide metabolism; Nitrogen metabolism; Sulfur metabolism
